p-cymene degradation to p-cumate in an organism or community that the file does not name
Subsystem of C_difficile_630 (cumbof/muODE), a genome-scale metabolic model of an organism or community that the file does not name. It holds 5 reactions and 4 genes.

1. Benzaldehyde:NAD+ oxidoreductase, EC 1.2.1.28
   H2O + NAD + Benzaldehyde <-> 2 H+ + NADH + Benzoate  (cytosol)
   Genes: NC_009089_1_2292 or NC_009089_1_594

2. Gentisate aldehyde:NAD+ oxidoreductase, EC 1.2.1.29
   H2O + NAD + Gentisate aldehyde <-> 2 H+ + NADH + Gentisate  (cytosol)
   Genes: NC_009089_1_594

3. 4-Hydroxyphenylacetaldehyde:NAD+ oxidoreductase, EC 1.2.1.5
   H2O + NAD + 4-Hydroxyphenylacetaldehyde <-> 2 H+ + NADH + 4-Hydroxyphenylacetate  (cytosol)
   Genes: NC_009089_1_594

4. 3,4-Dihydroxyphenylacetaldehyde:NAD+ oxidoreductase, EC 1.2.1.3
   H2O + NAD + Protocatechuatealdehyde <-> 2 H+ + NADH + Homoprotocatechuate  (cytosol)
   Genes: NC_009089_1_2292 or NC_009089_1_3079 or NC_009089_1_347 or NC_009089_1_594

5. p-cumic aldehyde:NAD+ oxidoreductase, EC 1.2.1.29
   H2O + NAD + Cuminaldehyde <-> 2 H+ + NADH + p-Cumate  (cytosol)
   Genes: NC_009089_1_594